A KEGG organism pathway
Organism: Dermacoccus abyssi (Prokaryotes > Bacteria > Actinomycetota > Dermacoccus) (part 3 of 6)
Projected from a reference pathway through KEGG orthologs, so not all of it need apply to this organism.

[Reaction sequence 44 (genes listed for only part of it)]
(22) trans-Hex-2-enoyl-CoA <=> (S)-Hydroxyhexanoyl-CoA. (S)-Hydroxyhexanoyl-CoA <=> trans-Hex-2-enoyl-CoA + H2O (R04749, EC 4.2.1.17). Catalysed by enoyl-CoA hydratase: FV141_04390.
(23) (S)-Hydroxyhexanoyl-CoA <=> 3-Oxohexanoyl-CoA. Reaction R04748. No gene is listed for this step.
(24) 3-Oxohexanoyl-CoA <=> Butanoyl-CoA + Acetyl-CoA. Acetyl-CoA + Butanoyl-CoA <=> CoA + 3-Oxohexanoyl-CoA (R01177, EC 2.3.1.16, 2.3.1.9). Catalysed by acetyl-CoA C-acetyltransferase: FV141_03045, FV141_04310, FV141_10380; acetyl-CoA acyltransferase: FV141_05875.
(25) Butanoyl-CoA <=> Crotonoyl-CoA. Butanoyl-CoA + FAD <=> FADH2 + Crotonoyl-CoA (R01175, EC 1.3.3.6, 1.3.8.7). Catalysed by acyl-CoA oxidase: FV141_03035; acyl-CoA dehydrogenase: FV141_01390, FV141_08380.
(26) Crotonoyl-CoA <=> (S)-3-Hydroxybutanoyl-CoA. (S)-3-Hydroxybutanoyl-CoA <=> Crotonoyl-CoA + H2O (R03026, EC 4.2.1.17). Catalysed by enoyl-CoA hydratase: FV141_04390.
(27) (S)-3-Hydroxybutanoyl-CoA <=> Acetoacetyl-CoA. Reaction R01975. No gene is listed for this step.
(28) Acetoacetyl-CoA <=> Acetyl-CoA. 2 Acetyl-CoA <=> CoA + Acetoacetyl-CoA (R00238, EC 2.3.1.16, 2.3.1.9). Catalysed by acetyl-CoA C-acetyltransferase: FV141_03045, FV141_04310, FV141_10380; acetyl-CoA acyltransferase: FV141_05875.

[Reaction sequence 45 (genes listed for only part of it)]
(1) GTP <=> Formamidopyrimidine nucleoside triphosphate. GTP + H2O <=> Formamidopyrimidine nucleoside triphosphate (R00428, EC 3.5.4.16). Catalysed by GTP cyclohydrolase IA: folE (FV141_11975).
(2) Formamidopyrimidine nucleoside triphosphate <=> 2,5-Diaminopyrimidine nucleoside triphosphate. Formamidopyrimidine nucleoside triphosphate + H2O <=> 2,5-Diaminopyrimidine nucleoside triphosphate + Formate (R05046, EC 3.5.4.16). Catalysed by GTP cyclohydrolase IA: folE.
(3) 2,5-Diaminopyrimidine nucleoside triphosphate <=> 2,5-Diamino-6-(5'-triphosphoryl-3',4'-trihydroxy-2'-oxopentyl)-amino-4-oxopyrimidine (R05048, EC 3.5.4.16). Catalysed by GTP cyclohydrolase IA: folE.
(4) 2,5-Diamino-6-(5'-triphosphoryl-3',4'-trihydroxy-2'-oxopentyl)-amino-4-oxopyrimidine <=> 7,8-Dihydroneopterin 3'-triphosphate. 7,8-Dihydroneopterin 3'-triphosphate + H2O <=> 2,5-Diamino-6-(5'-triphosphoryl-3',4'-trihydroxy-2'-oxopentyl)-amino-4-oxopyrimidine (R04639, EC 3.5.4.16). Catalysed by GTP cyclohydrolase IA: folE.
(5) 7,8-Dihydroneopterin 3'-triphosphate <=> Dihydroneopterin phosphate. Reaction R04638. No gene is listed for this step.
(6) Dihydroneopterin phosphate <=> 7,8-Dihydroneopterin. Reaction R04621. No gene is listed for this step.
- Alternative to steps 5-6: 7,8-Dihydroneopterin 3'-triphosphate <=> 7,8-Dihydroneopterin. 7,8-Dihydroneopterin 3'-triphosphate + 3 H2O <=> 7,8-Dihydroneopterin + 3 Orthophosphate (R04620, EC 3.1.3.1). Catalysed by alkaline phosphatase D: FV141_02355.
(7) 7,8-Dihydroneopterin <=> 6-(Hydroxymethyl)-7,8-dihydropterin. 7,8-Dihydroneopterin <=> Glycolaldehyde + 6-(Hydroxymethyl)-7,8-dihydropterin (R03504, EC 4.1.2.25). Catalysed by dihydroneopterin aldolase / 2-amino-4-hydroxy-6-hydroxymethyldihydropteridine diphosphokinase: folK (FV141_11965).
(8) 6-(Hydroxymethyl)-7,8-dihydropterin <=> 6-Hydroxymethyl-7,8-dihydropterin diphosphate. ATP + 6-(Hydroxymethyl)-7,8-dihydropterin <=> AMP + 6-Hydroxymethyl-7,8-dihydropterin diphosphate (R03503, EC 2.7.6.3). Catalysed by dihydroneopterin aldolase / 2-amino-4-hydroxy-6-hydroxymethyldihydropteridine diphosphokinase: folK.
(9) From the product of step 7: 6-(Hydroxymethyl)-7,8-dihydropterin <=> Dihydropteroate. 6-(Hydroxymethyl)-7,8-dihydropterin + 4-Aminobenzoate <=> Dihydropteroate + H2O (R03066, EC 2.5.1.15). Catalysed by dihydropteroate synthase: folP (FV141_08615), folP (FV141_11970).
(10) From the product of step 8: 6-Hydroxymethyl-7,8-dihydropterin diphosphate <=> Dihydropteroate. 6-Hydroxymethyl-7,8-dihydropterin diphosphate + 4-Aminobenzoate <=> Diphosphate + Dihydropteroate (R03067, EC 2.5.1.15). Catalysed by dihydropteroate synthase: folP.
(11) Dihydropteroate <=> Dihydrofolate. ATP + Dihydropteroate + L-Glutamate <=> ADP + Orthophosphate + Dihydrofolate (R02237, EC 6.3.2.12, 6.3.2.17). Catalysed by dihydrofolate synthase / folylpolyglutamate synthase: FV141_04770.
(12) Dihydrofolate <=> Tetrahydrofolate. Tetrahydrofolate + NAD+ <=> Dihydrofolate + NADH + H+ (R00936, EC 1.5.1.3). Catalysed by dihydrofolate reductase: FV141_04915. Alternatively: Tetrahydrofolate + NADP+ <=> Dihydrofolate + NADPH + H+ (R00939, EC 1.5.1.3). Catalysed by dihydrofolate reductase: FV141_04915.

[Reaction sequence 46]
(1) Uroporphyrinogen III <=> Precorrin 2. 2 S-Adenosyl-L-methionine + Uroporphyrinogen III <=> 2 S-Adenosyl-L-homocysteine + Precorrin 2 (R03194, EC 2.1.1.107). Catalysed by uroporphyrin-III C-methyltransferase: cobA (FV141_02720), cobA (FV141_07160); uroporphyrinogen III methyltransferase / synthase: FV141_11765.
(2) Precorrin 2 <=> Precorrin 3A. S-Adenosyl-L-methionine + Precorrin 2 <=> S-Adenosyl-L-homocysteine + Precorrin 3A + H+ (R03948, EC 2.1.1.130). Catalysed by precorrin-2 C20-methyltransferase / precorrin-3B C17-methyltransferase: cobJ (FV141_07130).
(3) Precorrin 3A <=> Precorrin 3B. Precorrin 3A + Oxygen + NADH + H+ <=> Precorrin 3B + NAD+ + H2O (R05217, EC 1.14.13.83). Catalysed by precorrin-3B synthase: FV141_07120.
(4) Precorrin 3B <=> Precorrin 4. S-Adenosyl-L-methionine + Precorrin 3B <=> S-Adenosyl-L-homocysteine + Precorrin 4 (R05180, EC 2.1.1.131). Catalysed by precorrin-2 C20-methyltransferase / precorrin-3B C17-methyltransferase: cobJ.
(5) Precorrin 4 <=> Precorrin 5. S-Adenosyl-L-methionine + Precorrin 4 <=> S-Adenosyl-L-homocysteine + Precorrin 5 (R05181, EC 2.1.1.133). Catalysed by precorrin-4/cobalt-precorrin-4 C11-methyltransferase: FV141_07135.
(6) Precorrin 5 <=> Precorrin 6X. Precorrin 6X + Acetate + S-Adenosyl-L-homocysteine <=> Precorrin 5 + S-Adenosyl-L-methionine + H2O (R05219, EC 2.1.1.152). Catalysed by precorrin-6A synthase: FV141_07095.
(7) Precorrin 6X <=> Precorrin 6Y. Precorrin 6Y + NADP+ <=> Precorrin 6X + NADPH + H+ (R05150, EC 1.3.1.54). Catalysed by precorrin-6A/cobalt-precorrin-6A reductase: FV141_07180.
(8) Precorrin 6Y <=> Precorrin 8X. 2 S-Adenosyl-L-methionine + Precorrin 6Y <=> 2 S-Adenosyl-L-homocysteine + Precorrin 8X + CO2 (R05149, EC 2.1.1.132). Catalysed by precorrin-6B C5,15-methyltransferase / cobalt-precorrin-6B C5,C15-methyltransferase: cbiE (FV141_07140).
(9) Precorrin 8X <=> Hydrogenobyrinate (R05177, EC 5.4.99.61). Catalysed by precorrin-8X/cobalt-precorrin-8 methylmutase: FV141_07125.
(10) Hydrogenobyrinate <=> Hydrogenobyrinate a,c diamide. Hydrogenobyrinate + 2 L-Glutamine + 2 ATP + 2 H2O <=> Hydrogenobyrinate a,c diamide + 2 Orthophosphate + 2 L-Glutamate + 2 ADP (R05224, EC 6.3.5.9). Catalysed by cobyrinic acid a,c-diamide synthase: FV141_07155.
(11) Hydrogenobyrinate a,c diamide <=> Cob(II)yrinate a,c diamide. Hydrogenobyrinate a,c diamide + Cobalt ion + ATP + H2O <=> Cob(II)yrinate a,c diamide + Orthophosphate + ADP + H+ (R05227, EC 6.6.1.2). Catalysed by cobaltochelatase CobN: cobN (FV141_07115).

[Reaction sequence 47 (genes listed for only part of it)]
(1) L-Glutamate <=> L-Glutamyl-tRNA(Glu). tRNA(Glu) + L-Glutamate + ATP <=> L-Glutamyl-tRNA(Glu) + Diphosphate + AMP (R05578, EC 6.1.1.17). Catalysed by glutamyl-tRNA synthetase: FV141_09000.
(2) L-Glutamyl-tRNA(Glu) <=> (S)-4-Amino-5-oxopentanoate. Reaction R04109 (FV141_11775), as in step 1 of reaction sequence 11.
(3) (S)-4-Amino-5-oxopentanoate <=> 5-Aminolevulinate. Reaction R02272 (hemL), as in step 2 of reaction sequence 11.
(4) 5-Aminolevulinate <=> Porphobilinogen. Reaction R00036 (hemB), as in step 3 of reaction sequence 11.
(5) Porphobilinogen <=> Hydroxymethylbilane. Reaction R00084 (hemC), as in step 4 of reaction sequence 11.
(6) Hydroxymethylbilane <=> Uroporphyrinogen III. Reaction R03165 (FV141_02725, FV141_11765), as in step 5 of reaction sequence 11.
(7) Uroporphyrinogen III <=> Coproporphyrinogen III. Reaction R03197 (hemE), as in step 6 of reaction sequence 11.
(8) Coproporphyrinogen III <=> Protoporphyrinogen IX. Reaction R03220 or R06895. No gene is listed for this step.
(9) Protoporphyrinogen IX <=> Protoporphyrin. Protoporphyrinogen IX + 3 Oxygen <=> Protoporphyrin + 3 Hydrogen peroxide (R03222, EC 1.3.3.4). Catalysed by protoporphyrinogen/coproporphyrinogen III oxidase: hemG.
(10) Protoporphyrin <=> Heme. Protoporphyrin + Fe2+ <=> Heme + 2 H+ (R00310, EC 4.98.1.1). Catalysed by protoporphyrin/coproporphyrin ferrochelatase: FV141_05745.

[Reaction sequence 48 (genes listed for only part of it)]
(1) Acetyl-CoA <=> Pyruvate. Reaction R01196 or R10866. No gene is listed for this step.
(2) Pyruvate <=> Phosphoenolpyruvate. Reaction R00199 or R00206. No gene is listed for this step.
(3) Phosphoenolpyruvate <=> Oxaloacetate. Orthophosphate + Oxaloacetate <=> H2O + Phosphoenolpyruvate + CO2 (R00345, EC 4.1.1.31). Catalysed by phosphoenolpyruvate carboxylase: FV141_02325.
- Alternative to steps 2-3: Pyruvate <=> Oxaloacetate. ATP + Pyruvate + HCO3- <=> ADP + Orthophosphate + Oxaloacetate (R00344, EC 6.4.1.1). Catalysed by pyruvate carboxylase: FV141_09070.
(4) Oxaloacetate <=> (S)-Malate. Reaction R00342 (FV141_03375), as in step 10 of reaction sequence 1.
(5) (S)-Malate <=> Fumarate. Reaction R01082 (FV141_03385, fumC), as in step 9 of reaction sequence 1.
(6) Fumarate <=> Succinate. Reaction R02164 (FV141_09765, FV141_09760, FV141_09770), as in step 8 of reaction sequence 1.
(7) Succinate <=> Succinyl-CoA. Reaction R00405 (sucD, sucC), as in step 7 of reaction sequence 1.
(8) Succinyl-CoA <=> 2-Oxoglutarate. Reaction R01197. No gene is listed for this step.
(9) 2-Oxoglutarate <=> Isocitrate. Reaction R00267 (FV141_09930), as in step 3 of reaction sequence 1.
(10) Isocitrate <=> cis-Aconitate. Reaction R01900 (acnA), as in step 2 of reaction sequence 1.
(11) cis-Aconitate <=> Citrate. Reaction R01325 (acnA), as in step 2 of reaction sequence 1.
(12) Citrate <=> (3S)-Citryl-CoA. Reaction R01322. No gene is listed for this step.
(13) (3S)-Citryl-CoA <=> Oxaloacetate + Acetyl-CoA. Reaction R00354. No gene is listed for this step.

[Reaction sequence 49 (genes listed for only part of it)]
(1) GTP <=> 2,5-Diamino-6-(5-phospho-D-ribosylamino)pyrimidin-4(3H)-one. GTP + 4 H2O <=> Formate + 2,5-Diamino-6-(5-phospho-D-ribosylamino)pyrimidin-4(3H)-one + 2 Orthophosphate (R00425, EC 3.5.4.25). Catalysed by 3,4-dihydroxy 2-butanone 4-phosphate synthase / GTP cyclohydrolase II: ribB (FV141_07460).
(2) 2,5-Diamino-6-(5-phospho-D-ribosylamino)pyrimidin-4(3H)-one <=> 5-Amino-6-(5'-phosphoribosylamino)uracil. 2,5-Diamino-6-(5-phospho-D-ribosylamino)pyrimidin-4(3H)-one + H2O <=> 5-Amino-6-(5'-phosphoribosylamino)uracil + Ammonia (R03459, EC 3.5.4.26). Catalysed by diaminohydroxyphosphoribosylaminopyrimidine deaminase / 5-amino-6-(5-phosphoribosylamino)uracil reductase: ribD (FV141_07475).
(3) 5-Amino-6-(5'-phosphoribosylamino)uracil <=> 5-Amino-6-(5'-phospho-D-ribitylamino)uracil. 5-Amino-6-(5'-phospho-D-ribitylamino)uracil + NADP+ <=> 5-Amino-6-(5'-phosphoribosylamino)uracil + NADPH + H+ (R03458, EC 1.1.1.193). Catalysed by diaminohydroxyphosphoribosylaminopyrimidine deaminase / 5-amino-6-(5-phosphoribosylamino)uracil reductase: ribD.
(4) 5-Amino-6-(5'-phospho-D-ribitylamino)uracil <=> 5-Amino-6-(1-D-ribitylamino)uracil. Reaction R07280. No gene is listed for this step.
(5) New starting compound: D-Ribulose 5-phosphate <=> L-3,4-Dihydroxybutan-2-one 4-phosphate. D-Ribulose 5-phosphate <=> L-3,4-Dihydroxybutan-2-one 4-phosphate + Formate (R07281, EC 4.1.99.12). Catalysed by 3,4-dihydroxy 2-butanone 4-phosphate synthase / GTP cyclohydrolase II: ribB.
(6) 5-Amino-6-(1-D-ribitylamino)uracil + L-3,4-Dihydroxybutan-2-one 4-phosphate <=> 6,7-Dimethyl-8-(D-ribityl)lumazine. 5-Amino-6-(1-D-ribitylamino)uracil + L-3,4-Dihydroxybutan-2-one 4-phosphate <=> 6,7-Dimethyl-8-(D-ribityl)lumazine + 2 H2O + Orthophosphate (R04457, EC 2.5.1.78). Catalysed by 6,7-dimethyl-8-ribityllumazine synthase: FV141_07455.
(7) 6,7-Dimethyl-8-(D-ribityl)lumazine <=> Riboflavin. 2 6,7-Dimethyl-8-(D-ribityl)lumazine <=> Riboflavin + 5-Amino-6-(1-D-ribitylamino)uracil (R00066, EC 2.5.1.9). Catalysed by riboflavin synthase: FV141_07470.
(8) Riboflavin <=> FMN. ATP + Riboflavin <=> ADP + FMN (R00549, EC 2.7.1.26). Catalysed by riboflavin kinase / FMN adenylyltransferase: FV141_08505.
(9) FMN <=> FAD. ATP + FMN <=> Diphosphate + FAD (R00161, EC 2.7.7.2). Catalysed by riboflavin kinase / FMN adenylyltransferase: FV141_08505.

[Reaction sequence 50]
(1) ADP <=> dADP. dADP + Thioredoxin disulfide + H2O <=> Thioredoxin + ADP (R02017, EC 1.17.4.1). Catalysed by ribonucleoside-diphosphate reductase alpha chain: FV141_05110.
(2) dADP <=> dATP. ATP + dADP <=> ADP + dATP (R01137, EC 2.7.4.6). Catalysed by nucleoside-diphosphate kinase: FV141_04785.
(3) New starting compound: GDP <=> dGDP. dGDP + Thioredoxin disulfide + H2O <=> GDP + Thioredoxin (R02019, EC 1.17.4.1). Catalysed by ribonucleoside-diphosphate reductase alpha chain: FV141_05110.
(4) dGDP <=> dGTP. ATP + dGDP <=> ADP + dGTP (R01857, EC 2.7.4.6). Catalysed by nucleoside-diphosphate kinase: FV141_04785.
(5) New starting compound: CDP <=> dCDP. dCDP + Thioredoxin disulfide + H2O <=> Thioredoxin + CDP (R02024, EC 1.17.4.1). Catalysed by ribonucleoside-diphosphate reductase alpha chain: FV141_05110.
(6) dCDP <=> dCTP. ATP + dCDP <=> ADP + dCTP (R02326, EC 2.7.4.6). Catalysed by nucleoside-diphosphate kinase: FV141_04785.
(7) New starting compound: UDP <=> dUDP. dUDP + Thioredoxin disulfide + H2O <=> Thioredoxin + UDP (R02018, EC 1.17.4.1). Catalysed by ribonucleoside-diphosphate reductase alpha chain: FV141_05110.
(8) dUDP <=> dUTP. ATP + dUDP <=> ADP + dUTP (R02331, EC 2.7.4.6). Catalysed by nucleoside-diphosphate kinase: FV141_04785.

[Reaction sequence 51 (genes listed for only part of it)]
(1) L-Aspartate <=> 4-Phospho-L-aspartate. Reaction R00480 (FV141_12460), as in step 1 of reaction sequence 7.
(2) 4-Phospho-L-aspartate <=> L-Aspartate 4-semialdehyde. Reaction R02291 (FV141_12450, FV141_12455), as in step 2 of reaction sequence 7.
(3) L-Aspartate 4-semialdehyde <=> L-Homoserine. Reaction R01773 (FV141_04125), as in step 3 of reaction sequence 15. Alternatively: Reaction R01775 (FV141_04125), as in step 3 of reaction sequence 15.
(4) L-Homoserine <=> O-Succinyl-L-homoserine. Succinyl-CoA + L-Homoserine <=> CoA + O-Succinyl-L-homoserine (R01777, EC 2.3.1.46). Catalysed by homoserine O-acetyltransferase/O-succinyltransferase: FV141_05170.
(5) O-Succinyl-L-homoserine <=> L-Cystathionine. O-Succinyl-L-homoserine + L-Cysteine <=> L-Cystathionine + Succinate (R03260, EC 2.5.1.48). Catalysed by cystathionine gamma-synthase: FV141_08945, FV141_10310.
(6) From the product of step 3: L-Homoserine <=> O-Phospho-L-homoserine. Reaction R01771 (thrB), as in step 4 of reaction sequence 15.
(7) O-Phospho-L-homoserine <=> L-Cystathionine. Reaction R13363. No gene is listed for this step.
(8) L-Cystathionine <=> L-Homocysteine. Reaction R01286. No gene is listed for this step.
(9) L-Homocysteine <=> L-Methionine. 5-Methyltetrahydrofolate + L-Homocysteine <=> Tetrahydrofolate + L-Methionine (R00946, EC 2.1.1.13). Catalysed by 5-methyltetrahydrofolate--homocysteine methyltransferase: metH (FV141_06690).

[Reaction sequence 52]
(1) L-Glutamine <=> Carbamoyl phosphate. 2 ATP + L-Glutamine + HCO3- + H2O <=> 2 ADP + Orthophosphate + L-Glutamate + Carbamoyl phosphate (R00575, EC 6.3.5.5). Catalysed by carbamoyl-phosphate synthase large subunit: carB (FV141_07540); carbamoyl-phosphate synthase small subunit: carA (FV141_07545).
(2) Carbamoyl phosphate <=> N-Carbamoyl-L-aspartate. Carbamoyl phosphate + L-Aspartate <=> Orthophosphate + N-Carbamoyl-L-aspartate (R01397, EC 2.1.3.2). Catalysed by aspartate carbamoyltransferase catalytic subunit: FV141_07555.
(3) N-Carbamoyl-L-aspartate <=> (S)-Dihydroorotate. (S)-Dihydroorotate + H2O <=> N-Carbamoyl-L-aspartate (R01993, EC 3.5.2.3). Catalysed by dihydroorotase: FV141_07550.
(4) (S)-Dihydroorotate <=> Orotate. (S)-Dihydroorotate + Quinone <=> Orotate + Hydroquinone (R01868, EC 1.3.5.2). Catalysed by dihydroorotate dehydrogenase: FV141_09745. Alternatively: (S)-Dihydroorotate + NAD+ <=> Orotate + H+ + NADH (R01869, EC 1.3.1.14). Catalysed by dihydroorotate dehydrogenase electron transfer subunit: FV141_07535; dihydroorotate dehydrogenase (NAD+) catalytic subunit: FV141_07530.
(5) Orotate + 5-Phospho-alpha-D-ribose 1-diphosphate <=> Orotidine 5'-phosphate. Orotidine 5'-phosphate + Diphosphate <=> Orotate + 5-Phospho-alpha-D-ribose 1-diphosphate (R01870, EC 2.4.2.10). Catalysed by orotate phosphoribosyltransferase: FV141_02710.
(6) Orotidine 5'-phosphate <=> UMP. Orotidine 5'-phosphate <=> UMP + CO2 (R00965, EC 4.1.1.23). Catalysed by orotidine-5'-phosphate decarboxylase: pyrF (FV141_07525).

[Reaction sequence 53 (genes listed for only part of it)]
(1) L-Leucine <=> 4-Methyl-2-oxopentanoate. L-Leucine + 2-Oxoglutarate <=> 4-Methyl-2-oxopentanoate + L-Glutamate (R01090, EC 2.6.1.42). Catalysed by branched-chain amino acid aminotransferase: FV141_04505, FV141_06040.
(2) 4-Methyl-2-oxopentanoate + Enzyme N6-(lipoyl)lysine => [Dihydrolipoyllysine-residue (2-methylpropanoyl)transferase] S-(3-methylbutanoyl)dihydrolipoyllysine. 4-Methyl-2-oxopentanoate + Thiamin diphosphate <=> 3-Methyl-1-hydroxybutyl-ThPP + CO2 (R07601, EC 1.2.4.4). Catalysed by 2-oxoisovalerate dehydrogenase E1 component subunit alpha: FV141_01435; 2-oxoisovalerate dehydrogenase E1 component subunit beta: FV141_01440. Then: 3-Methyl-1-hydroxybutyl-ThPP + Enzyme N6-(lipoyl)lysine <=> [Dihydrolipoyllysine-residue (2-methylpropanoyl)transferase] S-(3-methylbutanoyl)dihydrolipoyllysine + Thiamin diphosphate (R07602, EC 1.2.4.4). Catalysed by 2-oxoisovalerate dehydrogenase E1 component subunit alpha: FV141_01435; 2-oxoisovalerate dehydrogenase E1 component subunit beta: FV141_01440.
(3) [Dihydrolipoyllysine-residue (2-methylpropanoyl)transferase] S-(3-methylbutanoyl)dihydrolipoyllysine <=> 3-Methylbutanoyl-CoA + Enzyme N6-(dihydrolipoyl)lysine. 3-Methylbutanoyl-CoA + Enzyme N6-(dihydrolipoyl)lysine <=> CoA + [Dihydrolipoyllysine-residue (2-methylpropanoyl)transferase] S-(3-methylbutanoyl)dihydrolipoyllysine (R04097, EC 2.3.1.168). Catalysed by 2-oxoisovalerate dehydrogenase E2 component (dihydrolipoyl transacylase): FV141_01445.
(4) Enzyme N6-(dihydrolipoyl)lysine <=> Enzyme N6-(lipoyl)lysine. Reaction R07618 (lpdA), as in step 6 of reaction sequence 1.
(5) From the product of step 3: 3-Methylbutanoyl-CoA <=> 3-Methylcrotonyl-CoA. 3-Methylbutanoyl-CoA + FAD <=> 3-Methylcrotonyl-CoA + FADH2 (R04095, EC 1.3.8.7). Catalysed by acyl-CoA dehydrogenase: FV141_01390, FV141_08380.
(6) 3-Methylcrotonyl-CoA <=> 3-Methylglutaconyl-CoA. ATP + 3-Methylcrotonyl-CoA + HCO3- <=> ADP + Orthophosphate + 3-Methylglutaconyl-CoA (R04138, EC 6.4.1.4). Catalysed by 3-methylcrotonyl-CoA carboxylase alpha subunit: FV141_02655; 3-methylcrotonyl-CoA carboxylase beta subunit: FV141_02660.
(7) 3-Methylglutaconyl-CoA <=> (S)-3-Hydroxy-3-methylglutaryl-CoA. Reaction R02085. No gene is listed for this step.
(8) (S)-3-Hydroxy-3-methylglutaryl-CoA <=> Acetoacetate. Reaction R01360. No gene is listed for this step.

[Reaction sequence 54 (genes listed for only part of it)]
(1) Chorismate <=> Isochorismate (R01717, EC 5.4.4.2). Catalysed by menaquinone-specific isochorismate synthase: FV141_02860.
(2) Isochorismate <=> 2-Succinyl-5-enolpyruvyl-6-hydroxy-3-cyclohexene-1-carboxylate. Isochorismate + 2-Oxoglutarate <=> 2-Succinyl-5-enolpyruvyl-6-hydroxy-3-cyclohexene-1-carboxylate + CO2 (R08165, EC 2.2.1.9). Catalysed by 2-succinyl-5-enolpyruvyl-6-hydroxy-3-cyclohexene-1-carboxylate synthase: menD (FV141_02850).
(3) 2-Succinyl-5-enolpyruvyl-6-hydroxy-3-cyclohexene-1-carboxylate <=> (1R,6R)-6-Hydroxy-2-succinylcyclohexa-2,4-diene-1-carboxylate. Reaction R08166. No gene is listed for this step.
(4) (1R,6R)-6-Hydroxy-2-succinylcyclohexa-2,4-diene-1-carboxylate <=> 2-Succinylbenzoate. 2-Succinylbenzoate + H2O <=> (1R,6R)-6-Hydroxy-2-succinylcyclohexa-2,4-diene-1-carboxylate (R04031, EC 4.2.1.113). Catalysed by o-succinylbenzoate synthase: FV141_11605.
(5) 2-Succinylbenzoate <=> 2-Succinylbenzoyl-CoA. ATP + 2-Succinylbenzoate + CoA <=> AMP + Diphosphate + 2-Succinylbenzoyl-CoA (R04030, EC 6.2.1.26). Catalysed by o-succinylbenzoate---CoA ligase: FV141_11665.
(6) 2-Succinylbenzoyl-CoA <=> 1,4-Dihydroxy-2-naphthoyl-CoA. 2-Succinylbenzoyl-CoA <=> 1,4-Dihydroxy-2-naphthoyl-CoA + H2O (R07263, EC 4.1.3.36). Catalysed by naphthoate synthase: FV141_11645.
(7) 1,4-Dihydroxy-2-naphthoyl-CoA <=> 1,4-Dihydroxy-2-naphthoate. Reaction R07262. No gene is listed for this step.
(8) 1,4-Dihydroxy-2-naphthoate + all-trans-Polyprenyl diphosphate <=> Demethylmenaquinol. all-trans-Polyprenyl diphosphate + 1,4-Dihydroxy-2-naphthoate <=> Demethylmenaquinol + Diphosphate + CO2 (R10757, EC 2.5.1.74). Catalysed by 1,4-dihydroxy-2-naphthoate polyprenyltransferase: FV141_11670.
(9) Demethylmenaquinol <=> Menaquinol. Demethylmenaquinol + S-Adenosyl-L-methionine <=> Menaquinol + S-Adenosyl-L-homocysteine (R09736, EC 2.1.1.163). Catalysed by demethylmenaquinone methyltransferase / 2-methoxy-6-polyprenyl-1,4-benzoquinol methylase: FV141_02865.

[Reaction sequence 55]
(1) Chorismate <=> Anthranilate. Chorismate + Ammonia <=> Anthranilate + Pyruvate + H2O (R00985, EC 4.1.3.27). Catalysed by anthranilate synthase component I: FV141_07385. Alternatively: Chorismate + L-Glutamine <=> Anthranilate + Pyruvate + L-Glutamate (R00986, EC 4.1.3.27). Catalysed by anthranilate synthase component I: FV141_07385.
(2) Anthranilate <=> N-(5-Phospho-D-ribosyl)anthranilate. N-(5-Phospho-D-ribosyl)anthranilate + Diphosphate <=> Anthranilate + 5-Phospho-alpha-D-ribose 1-diphosphate (R01073, EC 2.4.2.18). Catalysed by anthranilate phosphoribosyltransferase: trpD (FV141_05455).
(3) N-(5-Phospho-D-ribosyl)anthranilate <=> 1-(2-Carboxyphenylamino)-1-deoxy-D-ribulose 5-phosphate (R03509, EC 5.3.1.24). Catalysed by phosphoribosyl isomerase A: priA.
(4) 1-(2-Carboxyphenylamino)-1-deoxy-D-ribulose 5-phosphate <=> Indoleglycerol phosphate. 1-(2-Carboxyphenylamino)-1-deoxy-D-ribulose 5-phosphate <=> Indoleglycerol phosphate + CO2 + H2O (R03508, EC 4.1.1.48). Catalysed by indole-3-glycerol phosphate synthase: trpC (FV141_07370).
(5) Indoleglycerol phosphate <=> L-Tryptophan. L-Serine + Indoleglycerol phosphate <=> L-Tryptophan + D-Glyceraldehyde 3-phosphate + H2O (R02722, EC 4.2.1.20). Catalysed by tryptophan synthase alpha chain: FV141_07360; tryptophan synthase beta chain: trpB (FV141_03580), trpB (FV141_07365).

[Reaction sequence 56]
(1) UDP <=> dUDP. Reaction R02018 (FV141_05110), as in step 7 of reaction sequence 50.
(2) dUDP <=> dUTP. Reaction R02331 (FV141_04785), as in step 8 of reaction sequence 50.
(3) dUTP <=> dUMP. dUTP + H2O <=> dUMP + Diphosphate (R02100, EC 3.6.1.23). Catalysed by dUTP diphosphatase: FV141_05760.
(4) dUMP <=> dTMP. dUMP + 5,10-Methylenetetrahydrofolate <=> Dihydrofolate + dTMP (R02101, EC 2.1.1.45). Catalysed by thymidylate synthase: FV141_04920.
(5) dTMP <=> dTDP. ATP + dTMP <=> ADP + dTDP (R02094, EC 2.7.4.9). Catalysed by dTMP kinase: FV141_12085.
(6) dTDP <=> dTTP. ATP + dTDP <=> ADP + dTTP (R02093, EC 2.7.4.6). Catalysed by nucleoside-diphosphate kinase: FV141_04785.

[Reaction sequence 57 (genes listed for only part of it)]
(1) L-Lysine <=> 5-Aminopentanamide. L-Lysine + Oxygen <=> 5-Aminopentanamide + CO2 + H2O (R00449, EC 1.13.12.2). Catalysed by lysine 2-monooxygenase: FV141_12400.
(2) 5-Aminopentanamide <=> 5-Aminopentanoate. Reaction R02273. No gene is listed for this step.
(3) 5-Aminopentanoate <=> 5-Oxopentanoate. 5-Aminopentanoate + 2-Oxoglutarate <=> 5-Oxopentanoate + L-Glutamate (R02274, EC 2.6.1.48). Catalysed by 4-aminobutyrate aminotransferase / (S)-3-amino-2-methylpropionate transaminase / 5-aminovalerate transaminase: gabT (FV141_12360).
(4) 5-Oxopentanoate <=> Glutarate. 5-Oxopentanoate + NAD+ + H2O <=> Glutarate + NADH + H+ (R02401, EC 1.2.1.20). Catalysed by succinate-semialdehyde dehydrogenase / glutarate-semialdehyde dehydrogenase: FV141_01280, FV141_10155, FV141_11215, FV141_12365, FV141_12370.
(5) Glutarate + 2-Oxoglutarate <=> (S)-2-Hydroxyglutarate + Succinate. Reaction R12216. No gene is listed for this step.
(6) (S)-2-Hydroxyglutarate <=> 2-Oxoglutarate. Reaction R12217. No gene is listed for this step.
(7) From the product of step 4: Glutarate <=> Glutaryl-CoA. Reaction R13035. No gene is listed for this step.
(8) Glutaryl-CoA <=> Crotonoyl-CoA. Glutaryl-CoA + Electron-transferring flavoprotein <=> Crotonoyl-CoA + Reduced electron-transferring flavoprotein + CO2 (R02488, EC 1.3.8.6). Catalysed by glutaryl-CoA dehydrogenase: FV141_11210, FV141_12420.
(9) Crotonoyl-CoA <=> (S)-3-Hydroxybutanoyl-CoA. Reaction R03026 (FV141_04390), as in step 26 of reaction sequence 44.
(10) (S)-3-Hydroxybutanoyl-CoA <=> Acetoacetyl-CoA. Reaction R01975. No gene is listed for this step.
(11) Acetoacetyl-CoA <=> Acetyl-CoA. Reaction R00238 (FV141_03045, FV141_04310, FV141_10380, FV141_05875), as in step 28 of reaction sequence 44.

[Reaction sequence 58 (genes listed for only part of it)]
(1) Oxaloacetate + Propanoyl-CoA <=> 2-Methylcitrate. Reaction R00931. No gene is listed for this step.
(2) 2-Methylcitrate <=> 2-Methyl-trans-aconitate. Reaction R11263. No gene is listed for this step.
(3) 2-Methyl-trans-aconitate <=> (Z)-But-2-ene-1,2,3-tricarboxylate. Reaction R11264. No gene is listed for this step.
(4) (Z)-But-2-ene-1,2,3-tricarboxylate <=> (2S,3R)-3-Hydroxybutane-1,2,3-tricarboxylate. (2S,3R)-3-Hydroxybutane-1,2,3-tricarboxylate <=> (Z)-But-2-ene-1,2,3-tricarboxylate + H2O (R04425, EC 4.2.1.99). Catalysed by aconitate hydratase A / 2-methylisocitrate dehydratase: acnA.
(5) (2S,3R)-3-Hydroxybutane-1,2,3-tricarboxylate <=> Succinate. (2S,3R)-3-Hydroxybutane-1,2,3-tricarboxylate <=> Pyruvate + Succinate (R00409, EC 4.1.3.30). Catalysed by isocitrate/methylisocitrate lyase: aceA.
(6) Succinate <=> Fumarate. Reaction R02164 (FV141_09765, FV141_09760, FV141_09770), as in step 8 of reaction sequence 1.
(7) Fumarate <=> (S)-Malate. Reaction R01082 (FV141_03385, fumC), as in step 9 of reaction sequence 1.
(8) (S)-Malate <=> Oxaloacetate. Reaction R00342 (FV141_03375), as in step 10 of reaction sequence 1. Alternatively: Reaction R00361 (mqo), as in step 10 of reaction sequence 1.

[Reaction sequence 59 (genes listed for only part of it)]
(1) D-Glucose 1-phosphate <=> ADP-glucose. Reaction R00948 (FV141_02685, glgC), as in step 3 of reaction sequence 32.
(2) ADP-glucose <=> Amylose. Reaction R02421. No gene is listed for this step.
(3) Amylose <=> Starch. Reaction R02110 (glgB), as in step 5 of reaction sequence 32.
(4) Starch <=> Maltodextrin. Starch + n H2O <=> (n+1) Maltodextrin (R11261, EC 3.2.1.68). Catalysed by isoamylase: glgX (FV141_04380), glgX (FV141_05995).
(5) Maltodextrin <=> 1-alpha-D-[(1->4)-alpha-D-Glucosyl](n-1)-alpha-D-glucopyranoside (R01824, EC 5.4.99.15). Catalysed by (1->4)-alpha-D-glucan 1-alpha-D-glucosylmutase: treY (FV141_11165).
(6) 1-alpha-D-[(1->4)-alpha-D-Glucosyl](n-1)-alpha-D-glucopyranoside <=> alpha,alpha-Trehalose. 1-alpha-D-[(1->4)-alpha-D-Glucosyl](n-1)-alpha-D-glucopyranoside + H2O <=> alpha,alpha-Trehalose + Maltodextrin (R11256, EC 3.2.1.141). Catalysed by maltooligosyltrehalose trehalohydrolase: treZ (FV141_11160).

[Reaction sequence 60 (genes listed for only part of it)]
(1) GTP <=> (8S)-3',8-Cyclo-7,8-dihydroguanosine 5'-triphosphate. GTP + S-Adenosyl-L-methionine + Reduced acceptor <=> (8S)-3',8-Cyclo-7,8-dihydroguanosine 5'-triphosphate + 5'-Deoxyadenosine + L-Methionine + Acceptor (R09394, EC 4.1.99.22). Catalysed by GTP 3',8-cyclase: moaA (FV141_06060).
(2) (8S)-3',8-Cyclo-7,8-dihydroguanosine 5'-triphosphate <=> Precursor Z. (8S)-3',8-Cyclo-7,8-dihydroguanosine 5'-triphosphate + H2O <=> Precursor Z + Diphosphate (R11372, EC 4.6.1.17). Catalysed by cyclic pyranopterin monophosphate synthase: moaC (FV141_10600).
(3) Precursor Z <=> Molybdopterin. Precursor Z + 2 Thiocarboxy-[sulfur-carrier protein] <=> Molybdopterin + 2 Sulfur-carrier protein (R09395, EC 2.8.1.12). Catalysed by molybdopterin synthase catalytic subunit: FV141_06055.
(4) Molybdopterin <=> Adenylated molybdopterin. Reaction R09726. No gene is listed for this step.
(5) Adenylated molybdopterin <=> Molybdoenzyme molybdenum cofactor. Adenylated molybdopterin + Molybdate <=> Molybdoenzyme molybdenum cofactor + AMP + H2O (R09735, EC 2.10.1.1). Catalysed by molybdopterin molybdotransferase: FV141_10605.

[Reaction sequence 61 (genes listed for only part of it)]
(1) AMP <=> IMP. Reaction R00181. No gene is listed for this step.
(2) IMP <=> Inosine. IMP + H2O <=> Inosine + Orthophosphate (R01126, EC 3.1.3.5). Catalysed by 5'-nucleotidase: FV141_02170; 5'-nucleotidase: FV141_09975.
(3) From the substrate of step 1: AMP <=> Adenosine. AMP + H2O <=> Adenosine + Orthophosphate (R00183, EC 3.1.3.5). Catalysed by 5'-nucleotidase: FV141_02170; 5'-nucleotidase: FV141_09975.
(4) Adenosine <=> Inosine. Adenosine + H2O <=> Inosine + Ammonia (R01560, EC 3.5.4.4). Catalysed by adenosine deaminase: FV141_03090, FV141_09690; purine-nucleoside/S-methyl-5'-thioadenosine phosphorylase / adenosine deaminase: pgeF (FV141_05255).
(5) Inosine <=> Hypoxanthine. Inosine + Orthophosphate <=> Hypoxanthine + alpha-D-Ribose 1-phosphate (R01863, EC 2.4.2.1). Catalysed by purine-nucleoside phosphorylase: FV141_09640, FV141_13830; purine-nucleoside/S-methyl-5'-thioadenosine phosphorylase / adenosine deaminase: pgeF.
(6) Hypoxanthine <=> Xanthine. Reaction R01768 or R01769. No gene is listed for this step.
(7) Xanthine <=> Urate. Reaction R02103 or R02107. No gene is listed for this step.

[Reaction sequence 62 (genes listed for only part of it)]
(1) Glycine + NAD+ <=> ADP-5-ethyl-4-methylthiazole-2-carboxylate. Reaction R12026. No gene is listed for this step.
(2) ADP-5-ethyl-4-methylthiazole-2-carboxylate <=> 2-(2-Carboxy-4-methylthiazol-5-yl)ethyl phosphate. Reaction R10711. No gene is listed for this step.
(3) New starting compound: Aminoimidazole ribotide <=> 4-Amino-2-methyl-5-(phosphooxymethyl)pyrimidine. Aminoimidazole ribotide + S-Adenosyl-L-methionine <=> 4-Amino-2-methyl-5-(phosphooxymethyl)pyrimidine + 5'-Deoxyadenosine + L-Methionine + Formate + CO (R03472, EC 4.1.99.17). Catalysed by phosphomethylpyrimidine synthase: thiC (FV141_06680).
(4) 4-Amino-2-methyl-5-(phosphooxymethyl)pyrimidine <=> 4-Amino-5-hydroxymethyl-2-methylpyrimidine diphosphate. Reaction R04509 (thiD), as in step 3 of reaction sequence 34.
(5) 4-Amino-5-hydroxymethyl-2-methylpyrimidine diphosphate + 2-(2-Carboxy-4-methylthiazol-5-yl)ethyl phosphate <=> Thiamin monophosphate. 4-Amino-5-hydroxymethyl-2-methylpyrimidine diphosphate + 2-(2-Carboxy-4-methylthiazol-5-yl)ethyl phosphate <=> Thiamin monophosphate + Diphosphate + CO2 (R10712, EC 2.5.1.3). Catalysed by thiamine-phosphate pyrophosphorylase: thiE.
(6) Thiamin monophosphate <=> Thiamin diphosphate. ATP + Thiamin monophosphate <=> ADP + Thiamin diphosphate (R00617, EC 2.7.4.16). Catalysed by thiamine-monophosphate kinase: thiL (FV141_08930).

[Reaction sequence 63]
(1) Chorismate <=> Prephenate (R01715, EC 5.4.99.5). Catalysed by chorismate mutase: FV141_11495.
(2) Prephenate <=> Phenylpyruvate. Prephenate <=> Phenylpyruvate + H2O + CO2 (R01373, EC 4.2.1.51). Catalysed by prephenate dehydratase: pheA (FV141_00910).
(3) Phenylpyruvate <=> L-Phenylalanine. L-Phenylalanine + 2-Oxoglutarate <=> Phenylpyruvate + L-Glutamate (R00694, EC 2.6.1.9). Catalysed by histidinol-phosphate aminotransferase: hisC, FV141_07945.

[Reaction sequence 64]
(1) Chorismate <=> Prephenate. Reaction R01715 (FV141_11495), as in step 1 of reaction sequence 63.

This pathway is Metabolic pathways - Dermacoccus abyssi.
KEGG pathway day01100
